Glycine, serine and threonine metabolism in Streptococcus thermophilus (strain ATCC BAA-250 / LMG 18311)
Subsystem of Path2Models BMID000000141855, a genome-scale metabolic model of Streptococcus thermophilus (strain ATCC BAA-250 / LMG 18311). It holds 25 reactions and 42 genes.
The model assigns no subsystems; reactions are grouped by the KEGG pathway of their KEGG reaction, so a group may be only a fragment of its pathway. Arrows are two-way because the pipeline did not curate directions.

- ATP + L-aspartate(1-) ⇌ 4-phosphonato-L-aspartic acid(2-) + ADP in the intracellular. ATP:L-aspartate 4-phosphotransferase (EC 2.7.2.4), encoded by stu0378 or MetaCyc_GI6K_433_MONOMER.
- H(+) + 4-phosphonato-L-aspartic acid(2-) + NADPH ⇌ L-aspartate 4-semialdehyde + NADP(+) + phosphate in the intracellular. L-Aspartate-4-semialdehyde:NADP+ oxidoreductase (phosphorylating) (EC 1.2.1.11), encoded by stu1298 or MetaCyc_GI6K_1269_MONOMER.
- H(+) + NADH(2-) + L-aspartate 4-semialdehyde ⇌ L-homoserine zwitterion + NAD(+) in the intracellular. L-Homoserine:NAD+ oxidoreductase (EC 1.1.1.3), encoded by stu0469.
- H(+) + O-phosphonato-L-homoserine(2-) + ADP ⇌ ATP + L-homoserine zwitterion in the intracellular. ATP:L-homoserine O-phosphotransferase (EC 2.7.1.39), encoded by stu0470 or MetaCyc_GI6K_516_MONOMER.
- H(+) + L-aspartate 4-semialdehyde + NADPH ⇌ L-homoserine zwitterion + NADP(+) in the intracellular. L-homoserine:NADP+ oxidoreductase (EC 1.1.1.3), encoded by stu0469 or MetaCyc_GI6K_515_MONOMER.
- H(+) + 3-hydroxypyruvate + NADPH ⇌ D-glycerate + NADP(+) in the intracellular. D-Glycerate:NADP+ 2-oxidoreductase (EC 1.1.1.79, 1.1.1.81, 1.1.1.92), encoded by MetaCyc_GI6K_1473_MONOMER.
- H(+) + 3-phospho-D-glycerate + ADP ⇌ D-glycerate + ATP in the intracellular. ATP:(R)-glycerate 3-phosphotransferase (EC 2.7.1.31), encoded by stu0633 or MetaCyc_GI6K_678_MONOMER.
- H(+) + 2-phospho-D-glycerate + ADP ⇌ D-glycerate + ATP in the intracellular. ATP:(R)-glycerate 2-phosphotransferase (EC 2.7.1.165, 2.7.1.31), encoded by MetaCyc_GI6K_678_MONOMER.
- H(+) + NADH(2-) + 3-phospho-hydroxypyruvate ⇌ 3-phospho-D-glycerate + NAD(+) in the intracellular. 3-Phospho-D-glycerate:NAD+ 2-oxidoreductase (EC 1.1.1.95), encoded by stu1527 or MetaCyc_GI6K_1473_MONOMER.
- 3-phospho-D-glycerate ⇌ 2-phospho-D-glycerate in the intracellular. 2-Phospho-D-glycerate 2,3-phosphomutase (EC 5.4.2.1, 5.4.2.4), encoded by stu0114 or stu0697 or stu1070 or stu1204 or MetaCyc_GI6K_730_MONOMER or MetaCyc_GI6K_1180_MONOMER.
- H(+) + NADH(2-) + lipoylprotein ⇌ dihydrolipoylprotein + NAD(+) in the intracellular. dihydrolipoylprotein:NAD+ oxidoreductase (EC 1.8.1.4), encoded by stu1048.
- NH4(+) + dihydrolipoylprotein + (6R)-5,10-methylenetetrahydrofolate ⇌ (6S)-5,6,7,8-tetrahydrofolate + S(8)-aminomethyldihydrolipoylprotein in the intracellular. S-aminomethyldihydrolipoylprotein:(6S)-tetrahydrofolate aminomethyltransferase (ammonia-forming) (EC 2.1.2.10), encoded by stu0755.
- (6R)-5,10-methylenetetrahydrofolate + H2O + glycine ⇌ L-serine + (6S)-5,6,7,8-tetrahydrofolate in the intracellular. 5,10-Methylenetetrahydrofolate:glycine hydroxymethyltransferase (EC 2.1.2.1), encoded by stu0755 or MetaCyc_GI6K_785_MONOMER.
- H2O + O-phospho-L-serine ⇌ L-serine + phosphate in the intracellular. O-phospho-L-serine phosphohydrolase (EC 3.1.3.2, 3.1.3.26, 3.1.3.3, 3.1.3.8), encoded by stu1519 or MetaCyc_GI6K_1464_MONOMER.
- NH4(+) + pyruvate ⇌ L-serine in the intracellular. L-serine ammonia-lyase (EC 4.2.1.13, 4.3.1.15, 4.3.1.17, 4.3.1.19), encoded by stu1316 or stu1317 or stu0150 or MetaCyc_GI6K_1286_MONOMER or MetaCyc_GI6K_1287_MONOMER.
- H2O + D-glyceraldehyde 3-phosphate + L-tryptophan zwitterion ⇌ L-serine + (1S,2R)-1-C-(indol-3-yl)glycerol 3-phosphate(2-) in the intracellular. L-serine hydro-lyase [adding 1-C-(indol-3-yl)glycerol 3-phosphate; L-tryptophan and glyceraldehyde-3-phosphate-forming] (EC 4.2.1.20), encoded by stu1587 or stu1588 or MetaCyc_GI6K_1533_MONOMER or MetaCyc_GI6K_1534_MONOMER.
- L-serine + glyoxylate ⇌ glycine + 3-hydroxypyruvate in the intracellular. L-Serine:glyoxylate aminotransferase (EC 2.6.1.45), encoded by stu0755.
- H2O + L-cystathionine dizwitterion ⇌ homocysteine zwitterion + L-serine in the intracellular. L-serine hydro-lyase (adding homocysteine; L-cystathionine-forming) (EC 4.2.1.22), encoded by MetaCyc_GI6K_412_MONOMER or MetaCyc_GI6K_859_MONOMER.
- homocysteine zwitterion + betaine ⇌ N,N-dimethylglycine zwitterion + L-methionine zwitterion in the intracellular. Trimethylaminoacetate:L-homosysteine S-methyltransferase (EC 2.1.1.5), encoded by stu0584 or stu0785.
- 2 H(+) + NADH(2-) + L-2-amino-3-oxobutanoate ⇌ L-threonine zwitterion + NAD(+) in the intracellular. L-threonine:NAD+ oxidoreductase (EC 1.1.1.103), encoded by MetaCyc_GI6K_940_MONOMER.
- NH4(+) + 2-oxobutanoate ⇌ L-threonine zwitterion in the intracellular. L-threonine ammonia-lyase (2-oxobutanoate-forming) (EC 4.3.1.19), encoded by stu0150 or MetaCyc_GI6K_1286_MONOMER or MetaCyc_GI6K_1287_MONOMER or MetaCyc_GI6K_201_MONOMER.
- O-phosphonato-L-homoserine(2-) + H2O ⇌ L-threonine zwitterion + phosphate in the intracellular. O-phospho-L-homoserine phosphate-lyase (adding water;L-threonine-forming) (EC 4.2.3.1, 4.2.99.2), encoded by stu1878 or MetaCyc_GI6K_1827_MONOMER.
- 2-oxoglutarate + O-phospho-L-serine ⇌ 3-phospho-hydroxypyruvate + L-glutamate in the intracellular. 3-Phosphoserine:2-oxoglutarate aminotransferase (EC 2.6.1.52), encoded by stu1529 or MetaCyc_GI6K_1475_MONOMER.
- H2O + L-cystathionine dizwitterion ⇌ NH4(+) + 2-oxobutanoate + L-cysteine zwitterion in the intracellular. L-cystathionine cysteine-lyase (deaminating; 2-oxobutanoate-forming) (EC 4.4.1.1), encoded by MetaCyc_GI6K_412_MONOMER.
- NH4(+) + hydrogen peroxide + methylglyoxal ⇌ ammonioacetone + H2O + dioxygen in the intracellular. aminoacetone:oxygen oxidoreductase(deaminating) (EC 1.4.3.21, 1.4.3.4), no gene assigned.

Genes: stu0114, stu0697, stu1070, stu1204, MetaCyc_GI6K_730_MONOMER, MetaCyc_GI6K_1180_MONOMER, stu0633, MetaCyc_GI6K_678_MONOMER, stu1527, MetaCyc_GI6K_1473_MONOMER, stu0378, MetaCyc_GI6K_433_MONOMER, stu1529, MetaCyc_GI6K_1475_MONOMER, stu1519, MetaCyc_GI6K_1464_MONOMER, stu0755, MetaCyc_GI6K_785_MONOMER, stu0150, MetaCyc_GI6K_1286_MONOMER, MetaCyc_GI6K_1287_MONOMER, MetaCyc_GI6K_201_MONOMER, stu1878, MetaCyc_GI6K_1827_MONOMER, stu1298, MetaCyc_GI6K_1269_MONOMER, stu1316, stu1317, stu0470, MetaCyc_GI6K_516_MONOMER, stu0469, MetaCyc_GI6K_515_MONOMER, stu1048, stu1587, stu1588, MetaCyc_GI6K_1533_MONOMER, MetaCyc_GI6K_1534_MONOMER, stu0584, stu0785, MetaCyc_GI6K_412_MONOMER, MetaCyc_GI6K_859_MONOMER, MetaCyc_GI6K_940_MONOMER